One subsystem of CS_bin_20_pep (JianfengLiu1/Biohydrogen_GEMs_iMeta), a genome-scale metabolic model of an organism or community that the file does not name: 8 reactions and 1 gene.
The model file names no subsystems; reactions are grouped by the subsystem or pathway that their identifiers have in BiGG, VMH, KEGG or MetaCyc, so a group may be only a fragment of its pathway.

1. Acetyl-CoA C-acetyltransferase, EC 2.3.1.9
   2 Acetyl-CoA ⇌ Acetoacetyl-CoA + CoA  (cytosol)
   Genes: CS_bin_20_GM001423

2. Acetyl-CoA C-acyltransferase (hexanoyl-CoA) (r), EC 2.3.1.9
   Acetyl-CoA + Hexanoyl-CoA (n-C6:0CoA) ⇌ 3-Oxooctanoyl-CoA + CoA  (cytosol)

3. Acetyl-CoA C-acyltransferase (decanoyl-CoA) (r), EC 2.3.1.9
   Acetyl-CoA + Decanoyl-CoA (n-C10:0CoA) ⇌ 3-Oxododecanoyl-CoA + CoA  (cytosol)

4. Acyl-CoA dehydrogenase (octanoyl-CoA), EC 1.3.3.6, 1.3.8.7, 1.3.8.8, 1.3.99.-, 1.3.99.3
   FAD + Octanoyl-CoA (n-C8:0CoA) ⇌ FADH2 + Trans-Oct-2-enoyl-CoA  (cytosol)

5. Acyl-CoA dehydrogenase (tetradecanoyl-CoA), EC 1.3.3.6, 1.3.8.7, 1.3.8.8, 1.3.8.9, 1.3.99.-, 1.3.99.3
   FAD + Tetradecanoyl-CoA (n-C14:0CoA) ⇌ FADH2 + Trans-Tetradec-2-enoyl-CoA  (cytosol)

6. 3-cis-2-trans-enoyl-CoA isomerase, EC 5.3.3.8
   Tetradecenoyl-CoA (n-C14:1CoA) ⇌ Trans-Tetradec-2-enoyl-CoA  (cytosol)

7. Acyl-CoA dehydrogenase (octadecanoyl-CoA)
   FAD + Stearoyl-CoA (n-C18:0CoA) ⇌ FADH2 + Trans-Octadec-2-enoyl-CoA  (cytosol)

8. 3-cis-2-trans-enoyl-CoA isomerase, EC 5.3.3.8
   Octadecenoyl-CoA (n-C18:1CoA) ⇌ Trans-Octadec-2-enoyl-CoA  (cytosol)

Subsystem: Membrane Lipid Metabolism